Helicobacter_pylori_26695_SEED_model (yw595/SEED): Glycolysis / Gluconeogenesis
Organism: Helicobacter pylori 26695
8 reactions and 7 genes.
The model file names no subsystems; reactions are grouped by the subsystem or pathway that their identifiers have in BiGG, VMH, KEGG or MetaCyc, so a group may be only a fragment of its pathway.

reaction | equation | compartment | EC | gene rule | PMID
Acetate:CoA ligase (AMP-forming) | ATP + CoA + Acetate + H+ <-> PPi + AMP + Acetyl-CoA | cytosol | 6.2.1.1 | peg.1032 | -
Ethanol:NADP+ oxidoreductase | NADP + Ethanol <-> NADPH + H+ + Acetaldehyde | cytosol | 1.1.1.2 | peg.1091 | -
D-Glyceraldehyde-3-phosphate ketol-isomerase | Glyceraldehyde3-phosphate <-> Glycerone-phosphate | cytosol | 5.3.1.1 | peg.191 | -
2-Phospho-D-glycerate 2,3-phosphomutase | 2-Phospho-D-glycerate <-> 3-Phosphoglycerate | cytosol | 5.4.2.4 | peg.962 | -
ATP:3-phospho-D-glycerate 1-phosphotransferase | ATP + H+ + 3-Phosphoglycerate <-> ADP + 1,3-Bisphospho-D-glycerate | cytosol | 2.7.2.3 | peg.1333 | -
D-Glyceraldehyde-3-phosphate:NAD+ oxidoreductase(phosphorylating) | NAD + Phosphate + Glyceraldehyde3-phosphate <-> NADH + 1,3-Bisphospho-D-glycerate | cytosol | 1.2.1.13 | peg.910 | -
2-Phospho-D-glycerate hydro-lyase | 2-Phospho-D-glycerate <-> H2O + Phosphoenolpyruvate | cytosol | 4.2.1.11 | peg.151 | -
alpha-D-Glucose 1-phosphate 1,6-phosphomutase | Glucose-1-phosphate <-> D-glucose-6-phosphate | cytosol | 5.4.2.5 | unknown gene | -

Genes: peg.1032, peg.1091, peg.191, peg.1333, peg.962, peg.151, peg.910